Arginine biosynthesis - Methanosarcina mazei S-6
KEGG pathway mmj00220
Organism: Methanosarcina mazei S-6 (Prokaryotes > Archaea > Methanobacteriota > Methanosarcina)
Genes are placed on KEGG's reference pathway by orthology. The organism may not use every step.
Class: Metabolism > Amino acid metabolism

## Ornithine biosynthesis, glutamate => ornithine (module M00028, complete in this genome)
Step 1: L-Glutamate => N-Acetyl-L-glutamate. Acetyl-CoA + L-Glutamate <=> CoA + N-Acetyl-L-glutamate (R00259, EC 2.3.1.1). Catalysed by amino-acid N-acetyltransferase: MSMAS_0264, MSMAS_3148; glutamate N-acetyltransferase / amino-acid N-acetyltransferase: MSMAS_0830.
Step 2: N-Acetyl-L-glutamate => N-Acetyl-L-glutamate 5-phosphate. ATP + N-Acetyl-L-glutamate <=> ADP + N-Acetyl-L-glutamate 5-phosphate (R02649, EC 2.7.2.8). Catalysed by acetylglutamate kinase: MSMAS_0092.
Step 3: N-Acetyl-L-glutamate 5-phosphate => N-Acetyl-L-glutamate 5-semialdehyde. N-Acetyl-L-glutamate 5-semialdehyde + Orthophosphate + NADP+ <=> N-Acetyl-L-glutamate 5-phosphate + NADPH + H+ (R03443, EC 1.2.1.38). Catalysed by N-acetyl-gamma-glutamyl-phosphate reductase: MSMAS_0828.
Step 4: N-Acetyl-L-glutamate 5-semialdehyde => N-Acetylornithine. N-Acetylornithine + 2-Oxoglutarate <=> N-Acetyl-L-glutamate 5-semialdehyde + L-Glutamate (R02283, EC 2.6.1.11). Catalysed by acetylornithine/N-succinyldiaminopimelate aminotransferase: MSMAS_3257.
Step 5: N-Acetylornithine <=> L-Ornithine. N-Acetylornithine + L-Glutamate <=> L-Ornithine + N-Acetyl-L-glutamate (R02282, EC 2.3.1.35). Catalysed by glutamate N-acetyltransferase / amino-acid N-acetyltransferase: MSMAS_0830.

## Arginine biosynthesis, ornithine => arginine (module M00844, complete in this genome)
Step 1: Carbamoyl phosphate + L-Ornithine => L-Citrulline. Carbamoyl phosphate + L-Ornithine <=> Orthophosphate + L-Citrulline (R01398, EC 2.1.3.3). Catalysed by ornithine carbamoyltransferase: MSMAS_1187.
Step 2: L-Citrulline + L-Aspartate => N-(L-Arginino)succinate. ATP + L-Citrulline + L-Aspartate <=> AMP + Diphosphate + N-(L-Arginino)succinate (R01954, EC 6.3.4.5). Catalysed by argininosuccinate synthase: MSMAS_1291.
Step 3: N-(L-Arginino)succinate => L-Arginine + Fumarate. N-(L-Arginino)succinate <=> Fumarate + L-Arginine (R01086, EC 4.3.2.1). Catalysed by argininosuccinate lyase: MSMAS_2394.

## Ornithine-ammonia cycle (module M00978, partly present)
Step 1: Ammonia => L-Glutamine. ATP + L-Glutamate + Ammonia <=> ADP + Orthophosphate + L-Glutamine (R00253, EC 6.3.1.2). Catalysed by glutamine synthetase: MSMAS_0339, MSMAS_1502.
Step 2: L-Glutamine => Carbamoyl phosphate. 2 ATP + L-Glutamine + HCO3- + H2O <=> 2 ADP + Orthophosphate + L-Glutamate + Carbamoyl phosphate (R00575, EC 6.3.5.5). Catalysed by carbamoyl-phosphate synthase large subunit: MSMAS_1290; carbamoyl-phosphate synthase small subunit: MSMAS_1289.
Step 3: Carbamoyl phosphate => L-Citrulline. Reaction R01398 (MSMAS_1187), as in step 1 of module M00844.
Step 4: L-Citrulline => N-(L-Arginino)succinate. Reaction R01954 (MSMAS_1291), as in step 2 of module M00844.
Step 5: N-(L-Arginino)succinate => L-Arginine. Reaction R01086 (MSMAS_2394), as in step 3 of module M00844.
Step 6: L-Arginine => CO2 + Ammonia. Reaction R13308. No gene is listed for this step.

## Further reactions
* L-Glutamate <=> Ammonia. L-Glutamate + NAD+ + H2O <=> 2-Oxoglutarate + Ammonia + NADH + H+ (R00243, EC 1.4.1.3). Catalysed by glutamate dehydrogenase (NAD(P)+): MSMAS_0945, MSMAS_1389.
* L-Glutamate <=> Ammonia. L-Glutamate + NADP+ + H2O <=> 2-Oxoglutarate + Ammonia + NADPH + H+ (R00248, EC 1.4.1.3). Catalysed by glutamate dehydrogenase (NAD(P)+): MSMAS_0945, MSMAS_1389.
* L-Glutamine => Ammonia. L-Glutamine + H2O <=> L-Glutamate + Ammonia (R00256, EC 3.5.1.2, 6.3.5.5). Catalysed by carbamoyl-phosphate synthase large subunit: MSMAS_1290; carbamoyl-phosphate synthase small subunit: MSMAS_1289; phosphoribosylformylglycinamidine synthase subunit PurQ / glutaminase: MSMAS_1920.
* 2-Oxoglutarate => L-Glutamate. L-Aspartate + 2-Oxoglutarate <=> Oxaloacetate + L-Glutamate (R00355, EC 2.6.1.1). Catalysed by aspartate aminotransferase: MSMAS_1058, MSMAS_2331.

## Modules complete in this genome
* Ornithine biosynthesis, glutamate => ornithine (M00028)
* Arginine biosynthesis, ornithine => arginine (M00844)
